Arginine and proline metabolism in Salmonella enterica subsp enterica serovar Enteritidis str CDC 2010K 1811
Subsystem of AGORA2 Salmonella enterica subsp enterica serovar Enteritidis str CDC 2010K 1811, a genome-scale metabolic model of Salmonella enterica subsp enterica serovar Enteritidis str CDC 2010K 1811, version 2.01. It holds 33 reactions and 33 genes.

1. 5-deoxyadenosine nuclosidase
   5-Deoxyadenosine + Water → 5-deoxyribose + Adenine  (cytosol)

2. acetylornithine transaminase, EC 2.6.1.11
   N(2)-acetyl-L-ornithine + 2-Oxoglutarate ⇌ 2-acetamido-5-oxopentanoate + L-glutamate  (cytosol)
   Genes: 886722.3.4018_7.peg

3. glutamate 5-kinase, EC 2.7.2.11
   ATP + L-glutamate → ADP + L-Glutamate 5-phosphate  (cytosol)
   Genes: 886722.3.1737.peg

4. Glutamate-5-semialdehyde dehydrogenase, reversible, EC 1.2.1.41
   L-Glutamate 5-phosphate + proton + Nicotinamide adenine dinucleotide phosphate - reduced ⇌ L-Glutamate 5-semialdehyde + Nicotinamide adenine dinucleotide phosphate + hydrogenphosphate  (cytosol)
   Genes: 886722.3.1736.peg

5. ornithine transacetylase, EC 2.3.1.35
   N(2)-acetyl-L-ornithine + L-glutamate ⇌ N-acetyl-L-glutamate(2-) + Ornithine  (cytosol)
   Genes: 886722.3.4019.peg

6. acetylglutamate kinase, EC 2.7.2.8
   N-acetyl-L-glutamate(2-) + ATP → N-acetyl-L-gamma-glutamyl phosphate(3-) + ADP  (cytosol)
   Genes: SEEE1811_RS43095

7. Adenosylmethionine Decarboxylase, EC 4.1.1.50
   S-Adenosyl-L-methionine + proton → S-Adenosylmethioninamine + Carbon dioxide  (cytosol)
   Genes: SEEE1811_RS37685

8. allophanate hydrolase, EC 3.5.1.54
   Allophanate + Water + 3 proton → 2 Carbon dioxide + 2 Ammonium  (cytosol)
   Genes: SEEE1811_RS26815 and SEEE1811_RS26820

9. amidase, EC 3.5.1.4
   4-Guanidinobutanamide + Water → 4-Guanidinobutanoate + Ammonium  (cytosol)
   Genes: SEEE1811_RS30915 or SEEE1811_RS32465

10. amidase, EC 3.5.1.4
   Water + 2-Phenylacetamide → Ammonium + phenylacetate  (cytosol)
   Genes: SEEE1811_RS32465 or SEEE1811_RS30915

11. amidase, EC 3.5.1.4
   Acetamide + Water → Acetate + Ammonium  (cytosol)
   Genes: SEEE1811_RS32465 or SEEE1811_RS30915

12. amidase, EC 3.5.1.4
   Acrylamide + Water → acrylate + Ammonium  (cytosol)
   Genes: SEEE1811_RS30915 or SEEE1811_RS32465

13. Arginine deiminase, EC 3.5.3.6
   L-arginine + Water → L-citrulline + Ammonium  (cytosol)
   Genes: SEEE1811_RS30570

14. arginine decarboxylase, EC 4.1.1.19
   L-arginine + proton → agmatinium(2+) + Carbon dioxide  (cytosol)
   Genes: SEEE1811_RS29845 or SEEE1811_RS41750

15. agmatinase, EC 3.5.3.11
   agmatinium(2+) + Water → Putrescine + Urea  (cytosol)
   Genes: SEEE1811_RS41790

16. Putrescine Transaminase, EC 2.6.1.29
   2-Oxoglutarate + Putrescine → 4-Aminobutanal + L-glutamate  (cytosol)
   Genes: SEEE1811_RS41100

17. Arginine succinyltransferase, EC 2.3.1.109
   L-arginine + Succinyl-CoA → Coenzyme A + proton + N2-Succinyl-L-arginine  (cytosol)
   Genes: SEEE1811_RS34070

18. Succinylarginine dihydrolase, EC 2.6.1.69
   2 Water + 2 proton + N2-Succinyl-L-arginine → Carbon dioxide + 2 Ammonium + N2-Succinyl-L-ornithine  (cytosol)
   Genes: SEEE1811_RS34060

19. Succinylornithine transaminase, EC 2.6.1.81
   2-Oxoglutarate + N2-Succinyl-L-ornithine → L-glutamate + N2-Succinyl-L-glutamate 5-semialdehyde  (cytosol)
   Genes: SEEE1811_RS34075

20. Succinylglutamic semialdehyde dehydrogenase, EC 1.2.1.71
   Water + Nicotinamide adenine dinucleotide + N2-Succinyl-L-glutamate 5-semialdehyde → 2 proton + Nicotinamide adenine dinucleotide - reduced + N2-Succinyl-L-glutamate  (cytosol)
   Genes: SEEE1811_RS34065

21. Succinylglutamate desuccinylase, EC 3.5.1.96
   Water + N2-Succinyl-L-glutamate → L-glutamate + Succinate  (cytosol)
   Genes: SEEE1811_RS34055

22. Carbamate kinase, EC 2.7.2.2
   ATP + Carbon dioxide + Ammonium ⇌ ADP + Carbamoyl phosphate + 2 proton  (cytosol)
   Genes: SEEE1811_RS31365 or SEEE1811_RS30565

23. L-Erythro-4-Hydroxyglutamate:2-Oxoglutarate Aminotransferase, EC 2.6.1.1
   2-Oxoglutarate + erythro-4-hydroxy-L-glutamate(1-) → 4-hydroxy-2-oxoglutarate(2-) + L-glutamate  (cytosol)
   Genes: SEEE1811_RS43180 or SEEE1811_RS35245

24. 2-dehydro-3-deoxy-phosphogluconate aldolase, EC 4.1.2.14
   4-hydroxy-2-oxoglutarate(2-) ⇌ glyoxylate + Pyruvate  (cytosol)
   Genes: (SEEE1811_RS30475 or SEEE1811_RS25210 or SEEE1811_RS36335) and SEEE1811_RS36335

25. methylthioadenosine nucleosidase, EC 3.2.2.16
   5-Methylthioadenosine + Water → 5-Methylthio-D-ribose + Adenine  (cytosol)
   Genes: SEEE1811_RS42840 and SEEE1811_RS42840

26. L-ProlineNADP+ 5-oxidoreductase, EC 1.5.1.2
   Nicotinamide adenine dinucleotide phosphate + L-proline ⇌ 1-Pyrroline-5-carboxylate + 2 proton + Nicotinamide adenine dinucleotide phosphate - reduced  (cytosol)
   Genes: SEEE1811_RS32080

27. L-ProlineNAD+ 5-Oxidoreductase, EC 1.5.1.2, 1.5.99.8
   Nicotinamide adenine dinucleotide + L-proline → 1-Pyrroline-5-carboxylate + 2 proton + Nicotinamide adenine dinucleotide - reduced  (cytosol)
   Genes: SEEE1811_RS32080

28. Proline Dehydrogenase, EC 1.5.-.-, 1.5.99.8
   Flavin adenine dinucleotide oxidized + L-proline → 1-Pyrroline-5-carboxylate + Flavin adenine dinucleotide reduced + proton  (cytosol)
   Genes: SEEE1811_RS35640 or SEEE1811_RS46540

29. Proline dehydrogenase (trans-4-Hydroxy-L-proline), EC 1.5.99.8
   trans-4-hydroxy-L-proline + Flavin adenine dinucleotide oxidized ⇌ L-1-Pyrroline-3-hydroxy-5-carboxylate + Flavin adenine dinucleotide reduced + proton  (cytosol)
   Genes: SEEE1811_RS46540 or SEEE1811_RS35640

30. Glutathionylspermidine amidase, EC 3.5.1.78
   Glutathionylspermidine + Water → Reduced glutathione + Spermidine  (cytosol)
   Genes: SEEE1811_RS41495

31. Glutathionylspermidine synthetase, EC 6.3.1.8
   ATP + Reduced glutathione + Spermidine → ADP + Glutathionylspermidine + proton + hydrogenphosphate  (cytosol)
   Genes: SEEE1811_RS41495

32. Spermidine acetyltransferase, EC 2.3.1.57
   Acetyl-CoA + Spermidine → N(1)-acetylspermidinium(2+) + Coenzyme A + proton  (cytosol)
   Genes: SEEE1811_RS45060

33. Spermidine acetyltransferase (N8), EC 2.3.1.57, 2.6.1.29
   Acetyl-CoA + Spermidine → Coenzyme A + proton + N(8)-acetylspermidinium(2+)  (cytosol)
   Genes: SEEE1811_RS45060